One subsystem of TBepi2754Balanced (celawson87/reverseEcology), a genome-scale metabolic model of an organism or community that the file does not name: 9 reactions and 1 gene.

1. ATP:nucleoside-diphosphate phosphatransferase, EC 2.7.4.6
   ATP + dUDP ⇌ ADP + dUTP  (cytoplasm)
   Genes: kb|g.236047.CDS.909

2. ATP:nucleoside-diphosphate phosphatransferase, EC 2.7.4.6
   ATP + UDP ⇌ ADP + UTP  (cytoplasm)
   Genes: kb|g.236047.CDS.909

3. ATP:nucleoside-diphosphate phosphatransferase, EC 2.7.4.6
   ATP + dADP ⇌ ADP + dATP  (cytoplasm)
   Genes: kb|g.236047.CDS.909

4. ATP:nucleoside-diphosphate phosphatransferase, EC 2.7.4.6
   ATP + CDP ⇌ ADP + CTP  (cytoplasm)
   Genes: kb|g.236047.CDS.909

5. ATP:nucleoside-diphosphate phosphatransferase, EC 2.7.4.6
   ATP + dCDP ⇌ ADP + dCTP  (cytoplasm)
   Genes: kb|g.236047.CDS.909

6. ATP:nucleoside-diphosphate phosphatransferase, EC 2.7.4.6
   ATP + IDP ⇌ ADP + ITP  (cytoplasm)
   Genes: kb|g.236047.CDS.909

7. ATP:nucleoside-diphosphate phosphatransferase, EC 2.7.4.6
   ATP + dTDP ⇌ ADP + TTP  (cytoplasm)
   Genes: kb|g.236047.CDS.909

8. ATP:nucleoside-diphosphate phosphatransferase, EC 2.7.4.6
   ATP + dGDP ⇌ ADP + dGTP  (cytoplasm)
   Genes: kb|g.236047.CDS.909

9. ATP:nucleoside-diphosphate phosphatransferase, EC 2.7.4.6
   ATP + GDP ⇌ ADP + GTP  (cytoplasm)
   Genes: kb|g.236047.CDS.909

Subsystem: Purine conversions|pyrimidine conversions